A KEGG organism pathway
Organism: Colwellia sp. Arc7-635 (Prokaryotes > Bacteria > other Gammaproteobacteria > Colwellia)
Genes are placed on KEGG's reference pathway by orthology. The organism may not use every step.

## Reaction sequence 1 (genes listed for only part of it)
Step 1: UDP-N-acetyl-alpha-D-glucosamine => UDP-3-O-(3-hydroxytetradecanoyl)-N-acetylglucosamine. (3R)-3-Hydroxytetradecanoyl-[acyl-carrier protein] + UDP-N-acetyl-alpha-D-glucosamine <=> Acyl-carrier protein + UDP-3-O-(3-hydroxytetradecanoyl)-N-acetylglucosamine (R04567, EC 2.3.1.129). Catalysed by UDP-N-acetylglucosamine acyltransferase: EKO29_08730.
Step 2: UDP-3-O-(3-hydroxytetradecanoyl)-N-acetylglucosamine => UDP-3-O-(3-hydroxytetradecanoyl)-D-glucosamine. UDP-3-O-(3-hydroxytetradecanoyl)-N-acetylglucosamine + H2O <=> UDP-3-O-(3-hydroxytetradecanoyl)-D-glucosamine + Acetate (R04587, EC 3.5.1.108). Catalysed by UDP-3-O-[3-hydroxymyristoyl] N-acetylglucosamine deacetylase: EKO29_17970.
Step 3: UDP-3-O-(3-hydroxytetradecanoyl)-D-glucosamine => UDP-2,3-bis(3-hydroxytetradecanoyl)glucosamine. UDP-3-O-(3-hydroxytetradecanoyl)-D-glucosamine + (3R)-3-Hydroxytetradecanoyl-[acyl-carrier protein] <=> UDP-2,3-bis(3-hydroxytetradecanoyl)glucosamine + Acyl-carrier protein (R04550, EC 2.3.1.191). Catalysed by UDP-3-O-[3-hydroxymyristoyl] glucosamine N-acyltransferase: lpxD (EKO29_08720).
Step 4: UDP-2,3-bis(3-hydroxytetradecanoyl)glucosamine => Lipid X. UDP-2,3-bis(3-hydroxytetradecanoyl)glucosamine + H2O <=> UMP + Lipid X (R04549, EC 3.6.1.54). Catalysed by UDP-2,3-diacylglucosamine hydrolase: EKO29_04745.
Step 5: UDP-2,3-bis(3-hydroxytetradecanoyl)glucosamine + Lipid X => Lipid A disaccharide. UDP-2,3-bis(3-hydroxytetradecanoyl)glucosamine + Lipid X <=> UDP + Lipid A disaccharide (R04606, EC 2.4.1.182). Catalysed by lipid-A-disaccharide synthase: EKO29_08735.
Step 6: Lipid A disaccharide => 2,3,2'3'-Tetrakis(3-hydroxytetradecanoyl)-D-glucosaminyl-1,6-beta-D-glucosamine 1,4'-bisphosphate. ATP + Lipid A disaccharide <=> ADP + 2,3,2'3'-Tetrakis(3-hydroxytetradecanoyl)-D-glucosaminyl-1,6-beta-D-glucosamine 1,4'-bisphosphate (R04657, EC 2.7.1.130). Catalysed by tetraacyldisaccharide 4'-kinase: EKO29_14095.
Step 7: 2,3,2'3'-Tetrakis(3-hydroxytetradecanoyl)-D-glucosaminyl-1,6-beta-D-glucosamine 1,4'-bisphosphate => 3-Deoxy-D-manno-octulosonyl-lipid IV(A). 2,3,2'3'-Tetrakis(3-hydroxytetradecanoyl)-D-glucosaminyl-1,6-beta-D-glucosamine 1,4'-bisphosphate + CMP-3-deoxy-D-manno-octulosonate <=> 3-Deoxy-D-manno-octulosonyl-lipid IV(A) + CMP (R04658, EC 2.4.99.12). Catalysed by 3-deoxy-D-manno-octulosonic-acid transferase: EKO29_19350.
Step 8: 3-Deoxy-D-manno-octulosonyl-lipid IV(A) => KDO2-lipid IVA. 3-Deoxy-D-manno-octulosonyl-lipid IV(A) + CMP-3-deoxy-D-manno-octulosonate <=> KDO2-lipid IVA + CMP (R05074, EC 2.4.99.13). Catalysed by 3-deoxy-D-manno-octulosonic-acid transferase: EKO29_19350.
Step 9: KDO2-lipid IVA => Lauroyl-KDO2-lipid IV(A). Dodecanoyl-[acyl-carrier protein] + KDO2-lipid IVA <=> Lauroyl-KDO2-lipid IV(A) + Acyl-carrier protein (R05146, EC 2.3.1.241). Catalysed by Kdo2-lipid IVA lauroyltransferase/acyltransferase: lpxL (EKO29_15265).
Step 10: Lauroyl-KDO2-lipid IV(A) => KDO2-lipid A. Reaction R05075. No gene is listed for this step.

## Further reactions
1-Dephospho-KDO2-lipid A => 1-PEtN-KDO2-lipid A. Phosphatidylethanolamine + 1-Dephospho-KDO2-lipid A <=> Diacylglycerol + 1-PEtN-KDO2-lipid A (R12202, EC 2.7.8.43). Catalysed by lipid A ethanolaminephosphotransferase: EKO29_15440, EKO29_02930.
3-Deoxy-D-manno-octulosonyl-lipid IV(A) => 4-O-Phospho-alpha-Kdo-(2->6)-lipid IVA. 3-Deoxy-D-manno-octulosonyl-lipid IV(A) + ATP <=> 4-O-Phospho-alpha-Kdo-(2->6)-lipid IVA + ADP (R09767, EC 2.7.1.166). Catalysed by 3-deoxy-D-manno-octulosonic acid kinase: EKO29_19370.
KDO2-lipid A => KDO2-lipid A 1-(2-aminoethyl diphosphate). Phosphatidylethanolamine + KDO2-lipid A <=> Diacylglycerol + KDO2-lipid A 1-(2-aminoethyl diphosphate) (R11555, EC 2.7.8.43). Catalysed by lipid A ethanolaminephosphotransferase: EKO29_15440, EKO29_02930.
KDO2-lipid A 1-(2-aminoethyl diphosphate) => KDO2-lipid A 1,4'-bis(2-aminoethyl diphosphate). Phosphatidylethanolamine + KDO2-lipid A 1-(2-aminoethyl diphosphate) <=> Diacylglycerol + KDO2-lipid A 1,4'-bis(2-aminoethyl diphosphate) (R11557, EC 2.7.8.43). Catalysed by lipid A ethanolaminephosphotransferase: EKO29_15440, EKO29_02930.
D-Arabinose 5-phosphate => 3-Deoxy-D-manno-octulosonate 8-phosphate. 3-Deoxy-D-manno-octulosonate 8-phosphate + Orthophosphate <=> Phosphoenolpyruvate + D-Arabinose 5-phosphate + H2O (R03254, EC 2.5.1.55). Catalysed by 2-dehydro-3-deoxyphosphooctonate aldolase (KDO 8-P synthase): EKO29_05305.
3-Deoxy-D-manno-octulosonate 8-phosphate => 3-Deoxy-D-manno-octulosonate. 3-Deoxy-D-manno-octulosonate 8-phosphate + H2O <=> 3-Deoxy-D-manno-octulosonate + Orthophosphate (R03350, EC 3.1.3.45). Catalysed by 3-deoxy-D-manno-octulosonate 8-phosphate phosphatase (KDO 8-P phosphatase): kdsC (EKO29_18525).
3-Deoxy-D-manno-octulosonate => CMP-3-deoxy-D-manno-octulosonate. CTP + 3-Deoxy-D-manno-octulosonate <=> Diphosphate + CMP-3-deoxy-D-manno-octulosonate (R03351, EC 2.7.7.38). Catalysed by 3-deoxy-manno-octulosonate cytidylyltransferase (CMP-KDO synthetase): EKO29_14085.
D-glycero-beta-D-manno-Heptose 7-phosphate => D-glycero-beta-D-manno-Heptose 1,7-bisphosphate. ATP + D-glycero-beta-D-manno-Heptose 7-phosphate <=> ADP + D-glycero-beta-D-manno-Heptose 1,7-bisphosphate (R05646, EC 2.7.1.167). Catalysed by D-beta-D-heptose 7-phosphate kinase / D-beta-D-heptose 1-phosphate adenosyltransferase: hldE (EKO29_15260).
D-glycero-beta-D-manno-Heptose 1,7-bisphosphate => D-glycero-beta-D-manno-Heptose 1-phosphate. D-glycero-beta-D-manno-Heptose 1,7-bisphosphate + H2O <=> D-glycero-beta-D-manno-Heptose 1-phosphate + Orthophosphate (R05647, EC 3.1.3.82). Catalysed by D-glycero-D-manno-heptose 1,7-bisphosphate phosphatase: EKO29_12655.
D-glycero-beta-D-manno-Heptose 1-phosphate => ADP-D-glycero-beta-D-manno-heptose. ATP + D-glycero-beta-D-manno-Heptose 1-phosphate <=> Diphosphate + ADP-D-glycero-beta-D-manno-heptose (R05644, EC 2.7.7.70). Catalysed by D-beta-D-heptose 7-phosphate kinase / D-beta-D-heptose 1-phosphate adenosyltransferase: hldE.
D-glycero-alpha-D-manno-Heptose 1,7-bisphosphate => D-glycero-alpha-D-manno-Heptose 1-phosphate. D-glycero-alpha-D-manno-Heptose 1,7-bisphosphate + H2O <=> D-glycero-alpha-D-manno-Heptose 1-phosphate + Orthophosphate (R09771, EC 3.1.3.83). Catalysed by D-glycero-D-manno-heptose 1,7-bisphosphate phosphatase: EKO29_12655.
Octadecanoyl-[acyl-carrier protein] + H. pylori KDO2-lipid IVA <=> Stearoyl-KDO2-lipid IVA + Acyl-carrier protein (R12193, EC 2.3.1.-). Catalysed by Kdo2-lipid IVA lauroyltransferase/acyltransferase: lpxL.
D-Arabinose 5-phosphate <=> D-Ribulose 5-phosphate (R01530, EC 5.3.1.13). Catalysed by arabinose-5-phosphate isomerase: EKO29_18520.
3-Deoxy-D-manno-octulosonyl-lipid IV(A) + CMP-3-deoxy-D-manno-octulosonate <=> Di[3-deoxy-D-manno-octulosonyl]-lipid IV(A) + CMP (R06285, EC 2.4.99.13). Catalysed by 3-deoxy-D-manno-octulosonic-acid transferase: EKO29_19350.

This pathway is Lipopolysaccharide biosynthesis - Colwellia sp. Arc7-635.
KEGG pathway cov00540
Class: Metabolism > Glycan biosynthesis and metabolism
